Organism: Homo sapiens
Category: Metabolite Pathway / Metabolic

## Description
A triglyceride (TG, triacylglycerol, TAG, or triacylglyceride) is an ester derived from glycerol and three fatty acids. Triglycerides are the main constituents of body fat in humans and other animals, as well as vegetable fat. They are also present in the blood to enable the bidirectional transference of adipose fat and blood glucose from the liver, and are a major component of human skin oils. (Wikipedia) De novo biosynthesis of triglycerides is also known as the phosphatidic acid pathway, and it is mainly associated with the liver and adipose tissue. All membrane-localized enzymes are coloured dark green in the image. First, dihydroxyacetone phosphate (or glycerone phosphate) from glycolysis is used by the cytosolic enzyme glycerol-3-phosphate dehydrogenase [NAD(+)] to synthesize sn-glycerol 3-phosphate. Second, the mitochondrial outer membrane enzyme glycerol-3-phosphate acyltransferase esterifies an acyl-group to the sn-1 position of sn-glycerol 3-phosphate to form 1-acyl-sn-glycerol 3-phosphate (lysophosphatidic acid or LPA). The next three steps are localized to the endoplasmic reticulum membrane. The enzyme 1-acyl-sn-glycerol-3-phosphate acyltransferase converts LPA into phosphatidic acid (1,2-diacyl-sn-glycerol 3-phosphate) by esterifying an acyl-group to the sn-2 position of the glycerol backbone. Next, magnesium-dependent phosphatidate phosphatase catalyzes the conversion of phosphatidic acid into diacylglycerol. Last, the enzyme diacylglycerol O-acyltransferase synthesizes triacylglycerol from diacylglycerol and a fatty acyl-CoA.

## Proteins
Glycerol-3-phosphate acyltransferase 1, mitochondrial (GPAM, Q9HCL2); Glycerol-3-phosphate dehydrogenase [NAD(+)], cytoplasmic (GPD1, P21695); 1-acyl-sn-glycerol-3-phosphate acyltransferase alpha (AGPAT1, Q99943); Diacylglycerol O-acyltransferase 1 (DGAT1, O75907); Phosphatidate phosphatase LPIN1 (LPIN1, Q14693)

## Metabolites
Coenzyme A; DG(18:3(6Z,9Z,12Z)/24:1(15Z)/0:0); Dihydroxyacetone phosphate; Glycerol 3-phosphate; Hydrogen Ion; LPA(18:3(6Z,9Z,12Z)/0:0); NAD; NADH; Nervonoyl-CoA; Osbondoyl-CoA; PA(18:3(6Z,9Z,12Z)/24:1(15Z)); Phosphate; TG(18:3(6Z,9Z,12Z)/24:1(15Z)/22:5(4Z,7Z,10Z,13Z,16Z)); Water; gamma-Linolenoyl-CoA

## Reactions and transport
1. NADH + Dihydroxyacetone phosphate + Hydrogen Ion => NAD + Glycerol 3-phosphate; catalyst: Glycerol-3-phosphate dehydrogenase [NAD(+)], cytoplasmic (GPD1)
2. gamma-Linolenoyl-CoA + Glycerol 3-phosphate => Coenzyme A + LPA(18:3(6Z,9Z,12Z)/0:0); catalyst: Glycerol-3-phosphate acyltransferase 1, mitochondrial (GPAM)
3. Nervonoyl-CoA + LPA(18:3(6Z,9Z,12Z)/0:0) => Coenzyme A + PA(18:3(6Z,9Z,12Z)/24:1(15Z)); catalyst: 1-acyl-sn-glycerol-3-phosphate acyltransferase alpha (AGPAT1)
4. Water + PA(18:3(6Z,9Z,12Z)/24:1(15Z)) => DG(18:3(6Z,9Z,12Z)/24:1(15Z)/0:0) + Phosphate; catalyst: Phosphatidate phosphatase LPIN1 (LPIN1)
5. Osbondoyl-CoA + DG(18:3(6Z,9Z,12Z)/24:1(15Z)/0:0) => Coenzyme A + TG(18:3(6Z,9Z,12Z)/24:1(15Z)/22:5(4Z,7Z,10Z,13Z,16Z)); catalyst: Diacylglycerol O-acyltransferase 1 (DGAT1)

## Linked pathways
Glycolysis via Dihydroxyacetone phosphate

## References
PMID 18238778, PMID 21873652, PMID 16214399, PMID 8944226, PMID 24549054, PMID 7772607, PMID 14702039, PMID 17974005

Pathway: De Novo Triacylglycerol Biosynthesis TG(18:3(6Z,9Z,12Z)/24:1(15Z)/22:5(4Z,7Z,10Z,13Z,16Z)) (SMP0024582, PW025457)